A KEGG organism pathway
Organism: Parageobacillus thermoglucosidasius DSM 2542 (Prokaryotes > Bacteria > Bacilli > Parageobacillus)
The steps and any description are KEGG's general ones. This genome's genes are matched to them by orthology.

Reaction sequence 1:
Step 1: Acetyl-[acyl-carrier protein] + Malonyl-[acyl-carrier protein] => Acetoacetyl-[acp]. Acetyl-[acyl-carrier protein] + Malonyl-[acyl-carrier protein] <=> Acetoacetyl-[acp] + CO2 + Acyl-carrier protein (R04355, EC 2.3.1.179). Catalysed by 3-oxoacyl-[acyl-carrier-protein] synthase II: AOT13_04860, AOT13_07330.
Step 2: Acetoacetyl-[acp] <=> (3R)-3-Hydroxybutanoyl-[acyl-carrier protein]. (3R)-3-Hydroxybutanoyl-[acyl-carrier protein] + NADP+ <=> Acetoacetyl-[acp] + NADPH + H+ (R04533, EC 1.1.1.100). Catalysed by 3-oxoacyl-[acyl-carrier protein] reductase: AOT13_08125, AOT13_08925, fabG (AOT13_09430), AOT13_13490, fabG (AOT13_18210).
Step 3: (3R)-3-Hydroxybutanoyl-[acyl-carrier protein] <=> But-2-enoyl-[acyl-carrier protein]. (3R)-3-Hydroxybutanoyl-[acyl-carrier protein] <=> But-2-enoyl-[acyl-carrier protein] + H2O (R04428, EC 4.2.1.59). Catalysed by 3-hydroxyacyl-[acyl-carrier-protein] dehydratase: AOT13_03940.
Step 4: But-2-enoyl-[acyl-carrier protein] <=> Butyryl-[acp]. Butyryl-[acp] + NAD+ <=> But-2-enoyl-[acyl-carrier protein] + NADH + H+ (R04429, EC 1.3.1.9). Catalysed by enoyl-[acyl-carrier protein] reductase I: AOT13_07480; enoyl-[acyl-carrier protein] reductase II: AOT13_14895. Alternatively: Butyryl-[acp] + NADP+ <=> But-2-enoyl-[acyl-carrier protein] + NADPH + H+ (R04430, EC 1.3.1.10, 1.3.1.104). Catalysed by enoyl-[acyl-carrier protein] reductase I: AOT13_07480; enoyl-[acyl-carrier protein] reductase III: AOT13_05915.
Step 5: Butyryl-[acp] + Malonyl-[acyl-carrier protein] => 3-Oxohexanoyl-[acp]. Butyryl-[acp] + Malonyl-[acyl-carrier protein] <=> 3-Oxohexanoyl-[acp] + CO2 + Acyl-carrier protein (R04952, EC 2.3.1.179). Catalysed by 3-oxoacyl-[acyl-carrier-protein] synthase II: AOT13_04860, AOT13_07330.
Step 6: 3-Oxohexanoyl-[acp] <=> (3R)-3-Hydroxyhexanoyl-[acyl-carrier protein]. (3R)-3-Hydroxyhexanoyl-[acyl-carrier protein] + NADP+ <=> 3-Oxohexanoyl-[acp] + NADPH + H+ (R04953, EC 1.1.1.100). Catalysed by 3-oxoacyl-[acyl-carrier protein] reductase: AOT13_08125, AOT13_08925, fabG, AOT13_13490.
Step 7: (3R)-3-Hydroxyhexanoyl-[acyl-carrier protein] <=> trans-Hex-2-enoyl-[acp]. (3R)-3-Hydroxyhexanoyl-[acyl-carrier protein] <=> trans-Hex-2-enoyl-[acp] + H2O (R04954, EC 4.2.1.59). Catalysed by 3-hydroxyacyl-[acyl-carrier-protein] dehydratase: AOT13_03940.
Step 8: trans-Hex-2-enoyl-[acp] <=> Hexanoyl-[acp]. Hexanoyl-[acp] + NAD+ <=> trans-Hex-2-enoyl-[acp] + NADH + H+ (R04955, EC 1.3.1.9). Catalysed by enoyl-[acyl-carrier protein] reductase I: AOT13_07480; enoyl-[acyl-carrier protein] reductase II: AOT13_14895. Alternatively: Hexanoyl-[acp] + NADP+ <=> trans-Hex-2-enoyl-[acp] + NADPH + H+ (R04956, EC 1.3.1.10, 1.3.1.104). Catalysed by enoyl-[acyl-carrier protein] reductase I: AOT13_07480; enoyl-[acyl-carrier protein] reductase III: AOT13_05915.
Step 9: Hexanoyl-[acp] + Malonyl-[acyl-carrier protein] => 3-Oxooctanoyl-[acp]. Hexanoyl-[acp] + Malonyl-[acyl-carrier protein] <=> 3-Oxooctanoyl-[acp] + CO2 + Acyl-carrier protein (R04957, EC 2.3.1.179). Catalysed by 3-oxoacyl-[acyl-carrier-protein] synthase II: AOT13_04860, AOT13_07330.
Step 10: 3-Oxooctanoyl-[acp] <=> (3R)-3-Hydroxyoctanoyl-[acyl-carrier protein]. (3R)-3-Hydroxyoctanoyl-[acyl-carrier protein] + NADP+ <=> 3-Oxooctanoyl-[acp] + NADPH + H+ (R04536, EC 1.1.1.100). Catalysed by 3-oxoacyl-[acyl-carrier protein] reductase: AOT13_08125, AOT13_08925, fabG, AOT13_13490.
Step 11: (3R)-3-Hydroxyoctanoyl-[acyl-carrier protein] <=> trans-Oct-2-enoyl-[acp]. (3R)-3-Hydroxyoctanoyl-[acyl-carrier protein] <=> trans-Oct-2-enoyl-[acp] + H2O (R04537, EC 4.2.1.59). Catalysed by 3-hydroxyacyl-[acyl-carrier-protein] dehydratase: AOT13_03940.
Step 12: trans-Oct-2-enoyl-[acp] <=> Octanoyl-[acp]. Octanoyl-[acp] + NAD+ <=> trans-Oct-2-enoyl-[acp] + NADH + H+ (R04958, EC 1.3.1.9). Catalysed by enoyl-[acyl-carrier protein] reductase I: AOT13_07480; enoyl-[acyl-carrier protein] reductase II: AOT13_14895. Alternatively: Octanoyl-[acp] + NADP+ <=> trans-Oct-2-enoyl-[acp] + NADPH + H+ (R04959, EC 1.3.1.10, 1.3.1.104). Catalysed by enoyl-[acyl-carrier protein] reductase I: AOT13_07480; enoyl-[acyl-carrier protein] reductase III: AOT13_05915.
Step 13: Octanoyl-[acp] + Malonyl-[acyl-carrier protein] => 3-Oxodecanoyl-[acp]. Octanoyl-[acp] + Malonyl-[acyl-carrier protein] <=> 3-Oxodecanoyl-[acp] + CO2 + Acyl-carrier protein (R04960, EC 2.3.1.179). Catalysed by 3-oxoacyl-[acyl-carrier-protein] synthase II: AOT13_04860, AOT13_07330.
Step 14: 3-Oxodecanoyl-[acp] <=> (3R)-3-Hydroxydecanoyl-[acyl-carrier protein]. (3R)-3-Hydroxydecanoyl-[acyl-carrier protein] + NADP+ <=> 3-Oxodecanoyl-[acp] + NADPH (R04534, EC 1.1.1.100). Catalysed by 3-oxoacyl-[acyl-carrier protein] reductase: AOT13_08125, AOT13_08925, fabG, AOT13_13490.
Step 15: (3R)-3-Hydroxydecanoyl-[acyl-carrier protein] <=> trans-Dec-2-enoyl-[acp]. (3R)-3-Hydroxydecanoyl-[acyl-carrier protein] <=> trans-Dec-2-enoyl-[acp] + H2O (R04535, EC 4.2.1.59). Catalysed by 3-hydroxyacyl-[acyl-carrier-protein] dehydratase: AOT13_03940.
Step 16: trans-Dec-2-enoyl-[acp] <=> Decanoyl-[acp]. Decanoyl-[acp] + NAD+ <=> trans-Dec-2-enoyl-[acp] + NADH + H+ (R04961, EC 1.3.1.9). Catalysed by enoyl-[acyl-carrier protein] reductase I: AOT13_07480; enoyl-[acyl-carrier protein] reductase II: AOT13_14895. Alternatively: Decanoyl-[acp] + NADP+ <=> trans-Dec-2-enoyl-[acp] + NADPH + H+ (R04962, EC 1.3.1.10, 1.3.1.104). Catalysed by enoyl-[acyl-carrier protein] reductase I: AOT13_07480; enoyl-[acyl-carrier protein] reductase III: AOT13_05915.
Step 17: Decanoyl-[acp] + Malonyl-[acyl-carrier protein] => 3-Oxododecanoyl-[acp]. Decanoyl-[acp] + Malonyl-[acyl-carrier protein] <=> 3-Oxododecanoyl-[acp] + CO2 + Acyl-carrier protein (R04963, EC 2.3.1.179). Catalysed by 3-oxoacyl-[acyl-carrier-protein] synthase II: AOT13_04860, AOT13_07330.
Step 18: 3-Oxododecanoyl-[acp] <=> (3R)-3-Hydroxydodecanoyl-[acyl-carrier protein]. (3R)-3-Hydroxydodecanoyl-[acyl-carrier protein] + NADP+ <=> 3-Oxododecanoyl-[acp] + NADPH + H+ (R04964, EC 1.1.1.100). Catalysed by 3-oxoacyl-[acyl-carrier protein] reductase: AOT13_08125, AOT13_08925, fabG, AOT13_13490.
Step 19: (3R)-3-Hydroxydodecanoyl-[acyl-carrier protein] <=> trans-Dodec-2-enoyl-[acp]. (3R)-3-Hydroxydodecanoyl-[acyl-carrier protein] <=> trans-Dodec-2-enoyl-[acp] + H2O (R04965, EC 4.2.1.59). Catalysed by 3-hydroxyacyl-[acyl-carrier-protein] dehydratase: AOT13_03940.
Step 20: trans-Dodec-2-enoyl-[acp] <=> Dodecanoyl-[acyl-carrier protein]. Dodecanoyl-[acyl-carrier protein] + NAD+ <=> trans-Dodec-2-enoyl-[acp] + NADH + H+ (R04724, EC 1.3.1.9). Catalysed by enoyl-[acyl-carrier protein] reductase I: AOT13_07480; enoyl-[acyl-carrier protein] reductase II: AOT13_14895. Alternatively: Dodecanoyl-[acyl-carrier protein] + NADP+ <=> trans-Dodec-2-enoyl-[acp] + NADPH + H+ (R04725, EC 1.3.1.10, 1.3.1.104). Catalysed by enoyl-[acyl-carrier protein] reductase I: AOT13_07480; enoyl-[acyl-carrier protein] reductase III: AOT13_05915.
Step 21: Dodecanoyl-[acyl-carrier protein] + Malonyl-[acyl-carrier protein] => 3-Oxotetradecanoyl-[acp]. Dodecanoyl-[acyl-carrier protein] + Malonyl-[acyl-carrier protein] <=> 3-Oxotetradecanoyl-[acp] + CO2 + Acyl-carrier protein (R04726, EC 2.3.1.179). Catalysed by 3-oxoacyl-[acyl-carrier-protein] synthase II: AOT13_04860, AOT13_07330.
Step 22: 3-Oxotetradecanoyl-[acp] <=> (3R)-3-Hydroxytetradecanoyl-[acyl-carrier protein]. (3R)-3-Hydroxytetradecanoyl-[acyl-carrier protein] + NADP+ <=> 3-Oxotetradecanoyl-[acp] + NADPH + H+ (R04566, EC 1.1.1.100). Catalysed by 3-oxoacyl-[acyl-carrier protein] reductase: AOT13_08125, AOT13_08925, fabG, AOT13_13490.
Step 23: (3R)-3-Hydroxytetradecanoyl-[acyl-carrier protein] <=> trans-Tetradec-2-enoyl-[acp]. (3R)-3-Hydroxytetradecanoyl-[acyl-carrier protein] <=> trans-Tetradec-2-enoyl-[acp] + H2O (R04568, EC 4.2.1.59). Catalysed by 3-hydroxyacyl-[acyl-carrier-protein] dehydratase: AOT13_03940.
Step 24: trans-Tetradec-2-enoyl-[acp] <=> Tetradecanoyl-[acp]. Tetradecanoyl-[acp] + NAD+ <=> trans-Tetradec-2-enoyl-[acp] + NADH + H+ (R04966, EC 1.3.1.9). Catalysed by enoyl-[acyl-carrier protein] reductase I: AOT13_07480; enoyl-[acyl-carrier protein] reductase II: AOT13_14895. Alternatively: Tetradecanoyl-[acp] + NADP+ <=> trans-Tetradec-2-enoyl-[acp] + NADPH + H+ (R04967, EC 1.3.1.10, 1.3.1.104). Catalysed by enoyl-[acyl-carrier protein] reductase I: AOT13_07480; enoyl-[acyl-carrier protein] reductase III: AOT13_05915.
Step 25: Tetradecanoyl-[acp] + Malonyl-[acyl-carrier protein] => 3-Oxohexadecanoyl-[acp]. Tetradecanoyl-[acp] + Malonyl-[acyl-carrier protein] <=> 3-Oxohexadecanoyl-[acp] + CO2 + Acyl-carrier protein (R04968, EC 2.3.1.179). Catalysed by 3-oxoacyl-[acyl-carrier-protein] synthase II: AOT13_04860, AOT13_07330.
Step 26: 3-Oxohexadecanoyl-[acp] <=> (3R)-3-Hydroxypalmitoyl-[acyl-carrier protein]. (3R)-3-Hydroxypalmitoyl-[acyl-carrier protein] + NADP+ <=> 3-Oxohexadecanoyl-[acp] + NADPH + H+ (R04543, EC 1.1.1.100). Catalysed by 3-oxoacyl-[acyl-carrier protein] reductase: AOT13_08125, AOT13_08925, fabG, AOT13_13490.
Step 27: (3R)-3-Hydroxypalmitoyl-[acyl-carrier protein] <=> trans-Hexadec-2-enoyl-[acp]. (3R)-3-Hydroxypalmitoyl-[acyl-carrier protein] <=> trans-Hexadec-2-enoyl-[acp] + H2O (R04544, EC 4.2.1.59). Catalysed by 3-hydroxyacyl-[acyl-carrier-protein] dehydratase: AOT13_03940.
Step 28: trans-Hexadec-2-enoyl-[acp] <=> Hexadecanoyl-[acp]. Hexadecanoyl-[acp] + NAD+ <=> trans-Hexadec-2-enoyl-[acp] + NADH + H+ (R04969, EC 1.3.1.9). Catalysed by enoyl-[acyl-carrier protein] reductase I: AOT13_07480; enoyl-[acyl-carrier protein] reductase II: AOT13_14895. Alternatively: Hexadecanoyl-[acp] + NADP+ <=> trans-Hexadec-2-enoyl-[acp] + NADPH + H+ (R04970, EC 1.3.1.10, 1.3.1.104). Catalysed by enoyl-[acyl-carrier protein] reductase I: AOT13_07480; enoyl-[acyl-carrier protein] reductase III: AOT13_05915.

Reaction sequence 2 (genes listed for only part of it):
Step 1: Acetyl-CoA <=> Malonyl-CoA. ATP + Acetyl-CoA + HCO3- <=> ADP + Orthophosphate + Malonyl-CoA (R00742, EC 6.4.1.2). Catalysed by acetyl-CoA carboxylase, biotin carboxylase subunit: AOT13_13880, AOT13_16470; acetyl-CoA carboxylase carboxyl transferase subunit alpha: AOT13_18155; acetyl-CoA carboxylase carboxyl transferase subunit beta: AOT13_18160; acetyl-CoA carboxylase biotin carboxyl carrier protein: AOT13_16475.
Step 2: Malonyl-CoA => Malonyl-[acyl-carrier protein]. Malonyl-CoA + Acyl-carrier protein <=> CoA + Malonyl-[acyl-carrier protein] (R01626, EC 2.3.1.39). Catalysed by [acyl-carrier-protein] S-malonyltransferase: AOT13_08920.
Step 3: From the substrate of step 1: Acetyl-CoA => Acetyl-[acyl-carrier protein]. Reaction R01624. No gene is listed for this step.
Step 4: Acetyl-[acyl-carrier protein] + Malonyl-[acyl-carrier protein] => Acetoacetyl-[acp]. Reaction R04355 (AOT13_04860, AOT13_07330), as in step 1 of reaction sequence 1.
  Alternative to steps 3-4: Acetyl-CoA + Malonyl-[acyl-carrier protein] => Acetoacetyl-[acp]. Acetyl-CoA + Malonyl-[acyl-carrier protein] <=> Acetoacetyl-[acp] + CoA + CO2 (R10707, EC 2.3.1.180). Catalysed by 3-oxoacyl-[acyl-carrier-protein] synthase III: AOT13_04865, AOT13_07325.

Further reactions:
  Hexadecanoic acid => Palmitoyl-CoA. ATP + Hexadecanoic acid + CoA <=> AMP + Palmitoyl-CoA + Diphosphate (R01280, EC 6.2.1.3). Catalysed by long-chain-fatty-acid---CoA ligase: AOT13_06830, AOT13_17905.
  Acyl-[acyl-carrier protein] + Malonyl-[acyl-carrier protein] => 3-Oxoacyl-[acyl-carrier protein]. Acyl-[acyl-carrier protein] + Malonyl-[acyl-carrier protein] <=> 3-Oxoacyl-[acyl-carrier protein] + CO2 + Acyl-carrier protein (R02768, EC 2.3.1.179). Catalysed by 3-oxoacyl-[acyl-carrier-protein] synthase II: AOT13_04860, AOT13_07330.
  3-Oxoacyl-[acyl-carrier protein] <=> (3R)-3-Hydroxyacyl-[acyl-carrier protein]. (3R)-3-Hydroxyacyl-[acyl-carrier protein] + NADP+ <=> 3-Oxoacyl-[acyl-carrier protein] + NADPH + H+ (R02767, EC 1.1.1.100). Catalysed by 3-oxoacyl-[acyl-carrier protein] reductase: AOT13_08125, AOT13_08925, fabG, AOT13_13490.
  (3R)-3-Hydroxyacyl-[acyl-carrier protein] <=> trans-2,3-Dehydroacyl-[acyl-carrier protein]. (3R)-3-Hydroxyacyl-[acyl-carrier protein] <=> trans-2,3-Dehydroacyl-[acyl-carrier protein] + H2O (R10208, EC 4.2.1.59). Catalysed by 3-hydroxyacyl-[acyl-carrier-protein] dehydratase: AOT13_03940.
  trans-2,3-Dehydroacyl-[acyl-carrier protein] <=> Acyl-[acyl-carrier protein]. Acyl-[acyl-carrier protein] + NAD+ <=> trans-2,3-Dehydroacyl-[acyl-carrier protein] + NADH + H+ (R01403, EC 1.3.1.9). Catalysed by enoyl-[acyl-carrier protein] reductase I: AOT13_07480; enoyl-[acyl-carrier protein] reductase II: AOT13_14895.
  trans-2,3-Dehydroacyl-[acyl-carrier protein] <=> Acyl-[acyl-carrier protein]. Acyl-[acyl-carrier protein] + NADP+ <=> trans-2,3-Dehydroacyl-[acyl-carrier protein] + NADPH + H+ (R01404, EC 1.3.1.10, 1.3.1.104). Catalysed by enoyl-[acyl-carrier protein] reductase I: AOT13_07480; enoyl-[acyl-carrier protein] reductase III: AOT13_05915.
  Hexadecanoyl-[acp] + Malonyl-[acyl-carrier protein] => 3-Oxostearoyl-[acp]. Hexadecanoyl-[acp] + Malonyl-[acyl-carrier protein] <=> 3-Oxostearoyl-[acp] + Acyl-carrier protein + CO2 (R07762, EC 2.3.1.179). Catalysed by 3-oxoacyl-[acyl-carrier-protein] synthase II: AOT13_04860, AOT13_07330.
  3-Oxostearoyl-[acp] <=> (3R)-3-Hydroxyoctadecanoyl-[acyl-carrier protein]. 3-Oxostearoyl-[acp] + NADPH + H+ <=> (3R)-3-Hydroxyoctadecanoyl-[acyl-carrier protein] + NADP+ (R07763, EC 1.1.1.100). Catalysed by 3-oxoacyl-[acyl-carrier protein] reductase: AOT13_08125, AOT13_08925, fabG, AOT13_13490.
  (3R)-3-Hydroxyoctadecanoyl-[acyl-carrier protein] <=> (2E)-Octadecenoyl-[acp]. (3R)-3-Hydroxyoctadecanoyl-[acyl-carrier protein] <=> (2E)-Octadecenoyl-[acp] + H2O (R07764, EC 2.3.1.-, 4.2.1.-). Catalysed by 3-hydroxyacyl-[acyl-carrier-protein] dehydratase: AOT13_03940.
  (2E)-Octadecenoyl-[acp] <=> Octadecanoyl-[acyl-carrier protein]. (2E)-Octadecenoyl-[acp] + NADH + H+ <=> Octadecanoyl-[acyl-carrier protein] + NAD+ (R07765, EC 1.3.1.9). Catalysed by enoyl-[acyl-carrier protein] reductase I: AOT13_07480; enoyl-[acyl-carrier protein] reductase II: AOT13_14895.
  Long-chain fatty acid => Long-chain acyl-CoA. ATP + Long-chain fatty acid + CoA <=> AMP + Diphosphate + Long-chain acyl-CoA (R00390, EC 6.2.1.3). Catalysed by long-chain-fatty-acid---CoA ligase: AOT13_06830, AOT13_17905.

The pathway described above: Fatty acid biosynthesis - Parageobacillus thermoglucosidasius DSM 2542
KEGG pathway ptl00061
Class: Metabolism > Lipid metabolism

Modules complete in this genome:
  beta-Oxidation, acyl-CoA synthesis (M00086)
  Fatty acid biosynthesis, initiation (M00082)
  Fatty acid biosynthesis, elongation (M00083)
